One subsystem of KBase model GCF_000178115.2, a genome-scale metabolic model of Ethanoligenens harbinense YUAN-3: 6 reactions and 4 genes.
The model file names no subsystems; reactions are grouped by the subsystem or pathway that their identifiers have in BiGG, VMH, KEGG or MetaCyc, so a group may be only a fragment of its pathway.

1. ATP:4-amino-5-hydroxymethyl-2-methylpyrimidine 5-phosphotransferase, EC 2.7.1.49
   ATP + Toxopyrimidine <=> ADP + H+ + 4-Amino-5-phosphomethyl-2-methylpyrimidine  (cytosol)
   Genes: ETHHA_RS00150

2. ATP:4-amino-2-methyl-5-phosphomethylpyrimidine phosphotransferase, EC 2.7.4.7
   ATP + H+ + 4-Amino-5-phosphomethyl-2-methylpyrimidine <=> ADP + 4-Amino-2-methyl-5-diphosphomethylpyrimidine  (cytosol)
   Genes: ETHHA_RS00150

3. 2-methyl-4-amino-5-hydroxymethylpyrimidine-diphosphate:4-methyl-5-(2-phosphoethyl)-thiazole 2-methyl-4-aminopyridine-5-methenyltransferase, EC 2.5.1.3
   4-Methyl-5--2-phosphoethyl-thiazole + 4-Amino-2-methyl-5-diphosphomethylpyrimidine <=> PPi + Thiamine phosphate  (cytosol)
   Genes: ETHHA_RS07555

4. ATP:thiamin-phosphate phosphotransferase, EC 2.7.4.16
   ATP + H+ + Thiamine phosphate => ADP + TPP  (cytosol)

5. ATP:thiamine diphosphotransferase, EC 2.7.6.2
   ATP + Thiamin <=> AMP + TPP + H+  (cytosol)
   Genes: ETHHA_RS10575

6. 1-Deoxy-D-xylulose-5-phosphate pyruvate-lyase (carboxylating), EC 2.2.1.7
   Pyruvate + H+ + Glyceraldehyde3-phosphate => CO2 + 1-deoxy-D-xylulose5-phosphate  (cytosol)
   Genes: ETHHA_RS06155

Subsystem: Thiamine metabolism